One subsystem of Block_7_Print_Model (tkn-tub/bioelectrodynamics), a genome-scale metabolic model of Homo sapiens: 13 reactions and 13 genes.
The model file names no subsystems; reactions are grouped by the subsystem or pathway that their identifiers have in BiGG, VMH, KEGG or MetaCyc, so a group may be only a fragment of its pathway.

1. Adenylosuccinate Synthase, EC 6.3.4.4
   L-Aspartate + GTP + Inosine-5'-Monophosphate => N6-(1,2-Dicarboxyethyl)-Adenosine Monophosphate + GDP + 2 H+ + Orthophosphate  (cytoplasm)
   Genes: ADSS2 or ADSS1

2. IMP Dehydrogenase, EC 1.1.1.205
   H2O + Inosine-5'-Monophosphate + NAD+ => H+ + NADH + Xanthylic Acid  (cytoplasm)
   Genes: IMPDH1 or IMPDH2

3. GMP Synthase, EC 6.3.5.2
   ATP + L-Glutamine + H2O + Xanthylic Acid => AMP + L-Glutamate + Guanosine-5'-Monophosphate + 2 H+ + Diphosphate  (cytoplasm)
   Genes: GMPS

4. Phosphoribosylaminoimidazolecarboxamide Formyltransferase, EC 2.1.2.3
   10-Formyltetrahydrofolate + 5-Amino-1-(5-Phospho-D-Ribosyl)Imidazole-4-Carboxamide => 5-Formamido-1-(5-Phospho-D-Ribosyl)Imidazole-4-Carboxamide + 5,6,7,8-Tetrahydrofolate  (cytoplasm)
   Genes: ATIC

5. IMP Cyclohydrolase, EC 3.5.4.10
   H2O + Inosine-5'-Monophosphate => 5-Formamido-1-(5-Phospho-D-Ribosyl)Imidazole-4-Carboxamide  (cytoplasm)
   Genes: ATIC

6. CTP Synthase (Glutamine), EC 6.3.4.2
   ATP + L-Glutamine + H2O + Uridine-5'-TrIphosphate => ADP + Cytidine-5'-Triphosphate + L-Glutamate + 2 H+ + Orthophosphate  (cytoplasm)
   Genes: CTPS1 or CTPS2

7. Dihydroorotase, EC 3.5.2.3
   (S)-Dihydroorotate + H2O => N-Carbamoyl-L-Aspartate + H+  (cytoplasm)
   Genes: CAD

8. Orotidine-5'-Phosphate Decarboxylase, EC 4.1.1.23
   H+ + Orotidine 5'-Phosphate => CO2 + Uridine-5'-Monophosphate  (cytoplasm)
   Genes: UMPS

9. Orotate Phosphoribosyltransferase, EC 2.4.2.10
   Orotidine 5'-Phosphate + Diphosphate => Orotate + 5-Phospho-Alpha-D-Ribose 1-Diphosphate  (cytoplasm)
   Genes: UMPS

10. Glutamine Phosphoribosyldiphosphate Amidotransferase, EC 2.4.2.14
   L-Glutamine + H2O + 5-Phospho-Alpha-D-Ribose 1-Diphosphate => L-Glutamate + Diphosphate + 5-Phospho-Beta-D-Ribosylamine  (cytoplasm)
   Genes: PPAT

11. Phosphoribosylglycinamide Synthase, EC 6.3.4.13
   ATP + Glycine + 5-Phospho-Beta-D-Ribosylamine => ADP + N1-(5-Phospho-D-Ribosyl)Glycinamide + H+ + Orthophosphate  (cytoplasm)
   Genes: GART

12. Phosphoribosylglycinamide Formyltransferase, EC 2.1.2.2
   10-Formyltetrahydrofolate + N1-(5-Phospho-D-Ribosyl)Glycinamide => N2-Formyl-N1-(5-Phospho-D-Ribosyl)Glycinamide + H+ + 5,6,7,8-Tetrahydrofolate  (cytoplasm)
   Genes: GART

13. Phosphoribosylformylglycinamidine Synthase, EC 6.3.5.3
   ATP + N2-Formyl-N1-(5-Phospho-D-Ribosyl)Glycinamide + L-Glutamine + H2O => ADP + 2-(Formamido)-N1-(5-Phospho-D-Ribosyl)Acetamidine + L-Glutamate + H+ + Orthophosphate  (cytoplasm)
   Genes: PFAS

Subsystem: Purine and Pyrimidine Biosynthesis